model_acidophilus_test (BioSystemsUM/biomeneco): Glycerolipid metabolism
Organism: an organism or community that the file does not name
48 reactions.

reaction | equation | compartment | EC | gene rule | PMID
R03119_in: Propane-1,3-diol + NAD+ <=> 3-Hydroxypropanal + NADH + H+ | Propane-1,3-diol + NAD+ <=> H+ + NADH + 3-Hydroxypropanal | inside | 1.1.1.202 | - | -
R01047_in: Glycerol <=> 3-Hydroxypropanal + H2O | Glycerol <=> H2O + 3-Hydroxypropanal | inside | 4.2.1.30 | - | -
R00289_in: UTP + D-Glucose 1-phosphate <=> Diphosphate + UDP-glucose | D-Glucose 1-phosphate + UTP <=> Diphosphate + UDP-glucose | inside | 2.7.7.64, 2.7.7.9 | - | -
R02689_in: UDP-glucose + 1,2-Diacyl-sn-glycerol <=> UDP + 3-D-Glucosyl-1,2-diacylglycerol | 1,2-Diacyl-sn-glycerol + UDP-glucose <=> 3-D-Glucosyl-1,2-diacylglycerol + UDP | inside | 2.4.1.336, 2.4.1.315 | - | -
R11080_in: 3-D-Glucosyl-1,2-diacylglycerol <=> 1,2-Diacyl-3-beta-D-galactosyl-sn-glycerol | 3-D-Glucosyl-1,2-diacylglycerol <=> 1,2-Diacyl-3-beta-D-galactosyl-sn-glycerol | inside | 5.1.3.34 | - | -
R04474_in: 2 1,2-Diacyl-3-beta-D-galactosyl-sn-glycerol <=> 2-Acyl-3-O-(beta-D-galactosyl)-sn-glycerol + Acyl1-monogalactosyl-diacylglycerol | 2 1,2-Diacyl-3-beta-D-galactosyl-sn-glycerol <=> 2-Acyl-3-O-(beta-D-galactosyl)-sn-glycerol + Acyl1-monogalactosyl-diacylglycerol | inside | 2.3.1.134 | - | -
R04473_in: Acyl-[acyl-carrier protein] + 2-Acyl-3-O-(beta-D-galactosyl)-sn-glycerol <=> Acyl-carrier protein + 1,2-Diacyl-3-beta-D-galactosyl-sn-glycerol | Acyl-[acyl-carrier protein] + 2-Acyl-3-O-(beta-D-galactosyl)-sn-glycerol <=> Acyl-carrier protein + 1,2-Diacyl-3-beta-D-galactosyl-sn-glycerol | inside | 2.3.1.141 | - | -
R12240_in: Acyl-[acyl-carrier protein] + Orthophosphate <=> Acyl phosphate + Acyl-carrier protein | Acyl-[acyl-carrier protein] + Orthophosphate <=> Acyl-carrier protein + Acyl phosphate | inside | 2.3.1.274 | - | -
R12241_in: Acyl phosphate + sn-Glycerol 3-phosphate <=> 1-Acyl-sn-glycerol 3-phosphate + Orthophosphate | sn-Glycerol 3-phosphate + Acyl phosphate <=> 1-Acyl-sn-glycerol 3-phosphate + Orthophosphate | inside | 2.3.1.275 | - | -
R02757_in: ATP + 1-Acylglycerol <=> ADP + 1-Acyl-sn-glycerol 3-phosphate | ATP + 1-Acylglycerol <=> 1-Acyl-sn-glycerol 3-phosphate + ADP | inside | 2.7.1.94 | - | -
R00851_in: sn-Glycerol 3-phosphate + Acyl-CoA <=> 1-Acyl-sn-glycerol 3-phosphate + CoA | sn-Glycerol 3-phosphate + Acyl-CoA <=> 1-Acyl-sn-glycerol 3-phosphate + CoA | inside | 2.3.1.15 | - | -
R11527_in: 1-Acyl-sn-glycerol 3-phosphate + H2O <=> 1-Acylglycerol + Orthophosphate | H2O + 1-Acyl-sn-glycerol 3-phosphate <=> Orthophosphate + 1-Acylglycerol | inside | 3.1.3.106, 3.1.3.2 | - | -
R03755_in: Acyl-CoA + 1-Acylglycerol <=> CoA + 1,2-Diacyl-sn-glycerol | Acyl-CoA + 1-Acylglycerol <=> 1,2-Diacyl-sn-glycerol + CoA | inside | 2.3.1.22 | - | -
R05333_in: Phospholipid + 1,2-Diacyl-sn-glycerol <=> Lysophospholipid + Triacylglycerol | Phospholipid + 1,2-Diacyl-sn-glycerol <=> Lysophospholipid + Triacylglycerol | inside | 2.3.1.158 | - | -
R02250_in: Triacylglycerol + H2O <=> 1,2-Diacyl-sn-glycerol + Fatty acid | H2O + Triacylglycerol <=> Fatty acid + 1,2-Diacyl-sn-glycerol | inside | 3.1.1.3 | - | -
R04471_in: 3-beta-D-Galactosyl-sn-glycerol + 2 Fatty acid <=> 1,2-Diacyl-3-beta-D-galactosyl-sn-glycerol + 2 H2O | 3-beta-D-Galactosyl-sn-glycerol + 2 Fatty acid <=> 2 H2O + 1,2-Diacyl-3-beta-D-galactosyl-sn-glycerol | inside | 3.1.1.26 | - | -
R03468_in: CMP-N-acetylneuraminate + 1,2-Diacyl-3-beta-D-galactosyl-sn-glycerol <=> CMP + 1,2-Diacyl-3-[3-(alpha-D-N-acetylneuraminyl)-beta-D-galactosyl]-sn-glycerol | CMP-N-acetylneuraminate + 1,2-Diacyl-3-beta-D-galactosyl-sn-glycerol <=> CMP + 1,2-Diacyl-3-[3-(alpha-D-N-acetylneuraminyl)-beta-D-galactosyl]-sn-glycerol | inside | 2.4.3.5 | - | -
R02691_in: UDP-alpha-D-galactose + 1,2-Diacyl-sn-glycerol <=> UDP + 1,2-Diacyl-3-beta-D-galactosyl-sn-glycerol | 1,2-Diacyl-sn-glycerol + UDP-alpha-D-galactose <=> 1,2-Diacyl-3-beta-D-galactosyl-sn-glycerol + UDP | inside | 2.4.1.46 | - | -
R04470_in: Digalactosyl-diacylglycerol + H2O <=> 1,2-Diacyl-3-beta-D-galactosyl-sn-glycerol + D-Galactose | H2O + Digalactosyl-diacylglycerol <=> 1,2-Diacyl-3-beta-D-galactosyl-sn-glycerol + D-Galactose | inside | 3.2.1.22 | - | -
R04469_in: 1,2-Diacyl-3-beta-D-galactosyl-sn-glycerol + UDP-alpha-D-galactose <=> Digalactosyl-diacylglycerol + UDP | 1,2-Diacyl-3-beta-D-galactosyl-sn-glycerol + UDP-alpha-D-galactose <=> UDP + Digalactosyl-diacylglycerol | inside | 2.4.1.241 | - | -
R04472_in: 2 1,2-Diacyl-3-beta-D-galactosyl-sn-glycerol <=> 1,2-Diacyl-3-O-[beta-D-galactosyl-(1->6)-beta-D-galactosyl]-sn-glycerol + 1,2-Diacyl-sn-glycerol | 2 1,2-Diacyl-3-beta-D-galactosyl-sn-glycerol <=> 1,2-Diacyl-3-O-[beta-D-galactosyl-(1->6)-beta-D-galactosyl]-sn-glycerol + 1,2-Diacyl-sn-glycerol | inside | 2.4.1.184 | - | -
R10849_in: Phosphatidylglycerol + alpha-Kojibiosyldiacylglycerol <=> 1,2-Diacyl-sn-glycerol + Glycerophosphoglycoglycerolipid | Phosphatidylglycerol + alpha-Kojibiosyldiacylglycerol <=> 1,2-Diacyl-sn-glycerol + Glycerophosphoglycoglycerolipid | inside | 2.7.8.20 | - | -
R02240_in: ATP + 1,2-Diacyl-sn-glycerol <=> ADP + Phosphatidate | ATP + 1,2-Diacyl-sn-glycerol <=> ADP + Phosphatidate | inside | 2.7.1.107 | - | -
R02239_in: Phosphatidate + H2O <=> 1,2-Diacyl-sn-glycerol + Orthophosphate | H2O + Phosphatidate <=> 1,2-Diacyl-sn-glycerol + Orthophosphate | inside | 3.1.3.81, 3.1.3.4 | - | -
R10850_in: UDP-glucose + 1,2-Diacyl-sn-glycerol <=> UDP + 1,2-Diacyl-3-alpha-D-glucosyl-sn-glycerol | 1,2-Diacyl-sn-glycerol + UDP-glucose <=> 1,2-Diacyl-3-alpha-D-glucosyl-sn-glycerol + UDP | inside | 2.4.1.337 | - | -
R05164_in: UDP-glucose + 1,2-Diacyl-3-alpha-D-glucosyl-sn-glycerol <=> UDP + alpha-Kojibiosyldiacylglycerol | 1,2-Diacyl-3-alpha-D-glucosyl-sn-glycerol + UDP-glucose <=> alpha-Kojibiosyldiacylglycerol + UDP | inside | 2.4.1.208 | - | -
R05081_in: Phosphatidylglycerol + Diglucosyldiacylglycerol <=> 1,2-Diacyl-sn-glycerol + Glycerophosphoglycoglycerolipid | Phosphatidylglycerol + Diglucosyldiacylglycerol <=> 1,2-Diacyl-sn-glycerol + Glycerophosphoglycoglycerolipid | inside | 2.7.8.20 | - | -
R02251_in: Triacylglycerol + CoA <=> 1,2-Diacyl-sn-glycerol + Acyl-CoA | Triacylglycerol + CoA <=> 1,2-Diacyl-sn-glycerol + Acyl-CoA | inside | 2.3.1.20 | - | -
R02241_in: Phosphatidate + CoA <=> 1-Acyl-sn-glycerol 3-phosphate + Acyl-CoA | Phosphatidate + CoA <=> 1-Acyl-sn-glycerol 3-phosphate + Acyl-CoA | inside | 2.3.1.51 | - | -
R02687_in: 1,2-Diacyl-sn-glycerol + H2O <=> 1-Acylglycerol + Fatty acid | H2O + 1,2-Diacyl-sn-glycerol <=> Fatty acid + 1-Acylglycerol | inside | 3.1.1.3 | - | -
R01350_in: Glycerol + Fatty acid <=> Triacylglycerol | Fatty acid + Glycerol <=> Triacylglycerol | inside | 3.1.1.34 | - | -
R01351_in: 1-Acylglycerol + H2O <=> Glycerol + Fatty acid | H2O + 1-Acylglycerol <=> Fatty acid + Glycerol | inside | 3.1.1.23 | - | -
R01041_in: Glycerol + NADP+ <=> D-Glyceraldehyde + NADPH + H+ | NADP+ + Glycerol <=> D-Glyceraldehyde + H+ + NADPH | inside | 1.1.1.2, 1.1.1.72, 1.1.1.21, 1.1.1.372 | - | -
R01752_in: D-Glyceraldehyde + NAD+ + H2O <=> D-Glycerate + NADH + H+ | H2O + D-Glyceraldehyde + NAD+ <=> H+ + D-Glycerate + NADH | inside | 1.2.1.3 | - | -
R08572_in: D-Glycerate + ATP <=> 2-Phospho-D-glycerate + ADP | D-Glycerate + ATP <=> 2-Phospho-D-glycerate + ADP | inside | 2.7.1.165 | - | -
R01514_in: ATP + D-Glycerate <=> ADP + 3-Phospho-D-glycerate | D-Glycerate + ATP <=> ADP + 3-Phospho-D-glycerate | inside | 2.7.1.31 | - | -
R01036_in: Glycerol + NAD+ <=> D-Glyceraldehyde + NADH + H+ | NAD+ + Glycerol <=> D-Glyceraldehyde + H+ + NADH | inside | 1.1.1.72, 1.1.1.21 | - | -
R00847_in: ATP + Glycerol <=> ADP + sn-Glycerol 3-phosphate | ATP + Glycerol <=> sn-Glycerol 3-phosphate + ADP | inside | 2.7.1.30 | - | -
R00841_in: sn-Glycerol 3-phosphate + H2O <=> Glycerol + Orthophosphate | H2O + sn-Glycerol 3-phosphate <=> Orthophosphate + Glycerol | inside | 3.1.3.21 | - | -
R01034_in: Glycerol + NAD+ <=> Glycerone + NADH + H+ | NAD+ + Glycerol <=> H+ + NADH + Glycerone | inside | 1.1.1.6 | - | -
R01011_in: ATP + Glycerone <=> ADP + Glycerone phosphate | ATP + Glycerone <=> ADP + Glycerone phosphate | inside | 2.7.1.29 | - | -
R01012_in: Phosphoenolpyruvate + Glycerone <=> Pyruvate + Glycerone phosphate | Phosphoenolpyruvate + Glycerone <=> Glycerone phosphate + Pyruvate | inside | 2.7.1.121 | - | -
R01039_in: Glycerol + NADP+ <=> Glycerone + NADPH + H+ | NADP+ + Glycerol <=> H+ + NADPH + Glycerone | inside | 1.1.1.156 | - | -
R06867_in: UDP-6-sulfoquinovose + 1,2-Diacyl-sn-glycerol <=> Sulfoquinovosyldiacylglycerol + UDP | 1,2-Diacyl-sn-glycerol + UDP-6-sulfoquinovose <=> Sulfoquinovosyldiacylglycerol + UDP | inside | - | - | -
R10863_in: Glycerophosphoglycoglycerolipid <=> Lipoteichoic acid | Glycerophosphoglycoglycerolipid <=> Lipoteichoic acid | inside | - | - | -
R10864_in: Glycerophosphoglycoglycerolipid <=> Lipoteichoic acid | Glycerophosphoglycoglycerolipid <=> Lipoteichoic acid | inside | - | - | -
R04377_in: 3-D-Glucosyl-1,2-diacylglycerol + UDP-glucose <=> Diglucosyldiacylglycerol + UDP | 3-D-Glucosyl-1,2-diacylglycerol + UDP-glucose <=> Diglucosyldiacylglycerol + UDP | inside | 2.4.1.315 | - | -
R05775_in: UDP-glucose + Sulfite <=> UDP-6-sulfoquinovose + H2O | Sulfite + UDP-glucose <=> H2O + UDP-6-sulfoquinovose | inside | 3.13.1.1 | - | -